A KEGG organism pathway
Organism: Megalobrama amblycephala (Wuchang bream) (Eukaryotes > Animals > Fishes > Cypriniformes) (part 2 of 14)
Genes are placed on KEGG's reference pathway by orthology. The organism may not use every step.

[Reaction sequence 5]
(4) (GlcNAc)2 (Man)1 (PP-Dol)1 <=> (GlcNAc)2 (Man)2 (PP-Dol)1. GDP-D-mannose + G00003 <=> GDP + G00004 (R05973, EC 2.4.1.132). Catalysed by alpha-1,3/alpha-1,6-mannosyltransferase: alg2 (125243553).
(5) (GlcNAc)2 (Man)2 (PP-Dol)1 <=> (GlcNAc)2 (Man)3 (PP-Dol)1. GDP-D-mannose + G00004 <=> GDP + G00005 (R06238, EC 2.4.1.257). Catalysed by alpha-1,3/alpha-1,6-mannosyltransferase: alg2.
(6) (GlcNAc)2 (Man)3 (PP-Dol)1 <=> (GlcNAc)2 (Man)4 (PP-Dol)1. G00005 + GDP-D-mannose <=> G10526 + GDP (R06127, EC 2.4.1.131). Catalysed by alpha-1,2-mannosyltransferase: alg11 (125272328).
(7) (GlcNAc)2 (Man)4 (PP-Dol)1 <=> (GlcNAc)2 (Man)5 (PP-Dol)1. G10526 + GDP-D-mannose <=> G00006 + GDP (R06128, EC 2.4.1.131). Catalysed by alpha-1,2-mannosyltransferase: alg11.
(8) (GlcNAc)2 (Man)5 (PP-Dol)1 <=> (GlcNAc)2 (Man)6 (PP-Dol)1. Dolichyl phosphate D-mannose + G00006 <=> Dolichyl phosphate + G10595 (R06258, EC 2.4.1.258). Catalysed by alpha-1,3-mannosyltransferase: alg3 (125250284).
(9) (GlcNAc)2 (Man)6 (PP-Dol)1 <=> (GlcNAc)2 (Man)7 (PP-Dol)1. Dolichyl phosphate D-mannose + G10595 <=> Dolichyl phosphate + G10596 (R06259, EC 2.4.1.259). Catalysed by alpha-1,2-mannosyltransferase: alg9 (125267945).
(10) (GlcNAc)2 (Man)7 (PP-Dol)1 <=> (GlcNAc)2 (Man)8 (PP-Dol)1. Dolichyl phosphate D-mannose + G10596 <=> Dolichyl phosphate + G10597 (R06260, EC 2.4.1.260). Catalysed by alpha-1,6-mannosyltransferase: alg12 (125244758).
(11) (GlcNAc)2 (Man)8 (PP-Dol)1 <=> (GlcNAc)2 (Man)9 (PP-Dol)1. Dolichyl phosphate D-mannose + G10597 <=> Dolichyl phosphate + G00007 (R06261, EC 2.4.1.261). Catalysed by alpha-1,2-mannosyltransferase: alg9.
(12) From the substrate of step 1: Dolichyl phosphate <=> Dolichyl beta-D-glucosyl phosphate. UDP-glucose + Dolichyl phosphate <=> UDP + Dolichyl beta-D-glucosyl phosphate (R01005, EC 2.4.1.117). Catalysed by dolichyl-phosphate beta-glucosyltransferase: alg5 (125262756).
(13) Dolichyl beta-D-glucosyl phosphate + (GlcNAc)2 (Man)9 (PP-Dol)1 <=> (Glc)1 (GlcNAc)2 (Man)9 (PP-Dol)1. Dolichyl D-glucosyl phosphate + G00007 <=> Dolichyl phosphate + G10598 (R06262, EC 2.4.1.267). Catalysed by alpha-1,3-glucosyltransferase: alg6 (125273979).
(14) (Glc)1 (GlcNAc)2 (Man)9 (PP-Dol)1 <=> (Glc)2 (GlcNAc)2 (Man)9 (PP-Dol)1. Dolichyl D-glucosyl phosphate + G10598 <=> Dolichyl phosphate + G10599 (R06263, EC 2.4.1.265). Catalysed by alpha-1,3-glucosyltransferase: alg8 (125253486).
(15) (Glc)2 (GlcNAc)2 (Man)9 (PP-Dol)1 <=> (Glc)3 (GlcNAc)2 (Man)9 (PP-Dol)1. Dolichyl D-glucosyl phosphate + G10599 <=> Dolichyl phosphate + G00008 (R06264, EC 2.4.1.256). Catalysed by alpha-1,2-glucosyltransferase: alg10 (125245521).

[Reaction sequence 6]
(1) Acetyl-CoA + Oxaloacetate <=> Citrate. Citrate + CoA <=> Acetyl-CoA + H2O + Oxaloacetate (R00351, EC 2.3.3.1). Catalysed by citrate synthase: cs (125259551).
(2) Citrate <=> Isocitrate. Citrate <=> cis-Aconitate + H2O (R01325, EC 4.2.1.3). Catalysed by aconitate hydratase: aco2 (125255328), aco1 (125265217). Then: Isocitrate <=> cis-Aconitate + H2O (R01900, EC 4.2.1.3). Catalysed by aconitate hydratase: aco2, aco1. Alternatively: Citrate <=> Isocitrate (R01324, EC 4.2.1.3). Catalysed by aconitate hydratase: aco2, aco1.
(3) Isocitrate <=> 2-Oxoglutarate. Isocitrate + NADP+ <=> Oxalosuccinate + NADPH + H+ (R01899, EC 1.1.1.42). Catalysed by isocitrate dehydrogenase: idh2 (125254812), idh1 (125270263). Then: Oxalosuccinate <=> 2-Oxoglutarate + CO2 (R00268, EC 1.1.1.42). Catalysed by isocitrate dehydrogenase: idh2, idh1. Alternatively: Isocitrate + NADP+ <=> 2-Oxoglutarate + CO2 + NADPH + H+ (R00267, EC 1.1.1.42). Catalysed by isocitrate dehydrogenase: idh2, idh1. Alternatively: Isocitrate + NAD+ <=> 2-Oxoglutarate + CO2 + NADH + H+ (R00709, EC 1.1.1.41). Catalysed by isocitrate dehydrogenase (NAD+): idh3a (125247526), idh3b (125252251), 125260426, idh3g (125260817).
(4) 2-Oxoglutarate + Enzyme N6-(lipoyl)lysine => [Dihydrolipoyllysine-residue succinyltransferase] S-succinyldihydrolipoyllysine. 2-Oxoglutarate + Thiamin diphosphate <=> 3-Carboxy-1-hydroxypropyl-ThPP + CO2 (R00621, EC 1.2.4.2). Catalysed by 2-oxoglutarate dehydrogenase E1 component: ogdhb (125262415), ogdhl (125276991), ogdha (125279459). Then: 3-Carboxy-1-hydroxypropyl-ThPP + Enzyme N6-(lipoyl)lysine <=> [Dihydrolipoyllysine-residue succinyltransferase] S-succinyldihydrolipoyllysine + Thiamin diphosphate (R03316, EC 1.2.4.2). Catalysed by 2-oxoglutarate dehydrogenase E1 component: ogdhb, ogdhl, ogdha. Alternatively: 2-Oxoglutarate + Enzyme N6-(lipoyl)lysine <=> [Dihydrolipoyllysine-residue succinyltransferase] S-succinyldihydrolipoyllysine + CO2 (R01700, EC 1.2.4.2). Catalysed by 2-oxoglutarate dehydrogenase E1 component: ogdhb, ogdhl, ogdha.
(5) [Dihydrolipoyllysine-residue succinyltransferase] S-succinyldihydrolipoyllysine => Succinyl-CoA + Enzyme N6-(dihydrolipoyl)lysine. Succinyl-CoA + Enzyme N6-(dihydrolipoyl)lysine <=> CoA + [Dihydrolipoyllysine-residue succinyltransferase] S-succinyldihydrolipoyllysine (R02570, EC 2.3.1.61). Catalysed by 2-oxoglutarate dehydrogenase E2 component (dihydrolipoamide succinyltransferase): dlst (125268106).
(6) Enzyme N6-(dihydrolipoyl)lysine <=> Enzyme N6-(lipoyl)lysine. Enzyme N6-(dihydrolipoyl)lysine + NAD+ <=> Enzyme N6-(lipoyl)lysine + NADH + H+ (R07618, EC 1.8.1.4). Catalysed by dihydrolipoyl dehydrogenase: dldh (125247375).
(7) Succinyl-CoA <=> Succinate. GTP + Succinate + CoA <=> GDP + Orthophosphate + Succinyl-CoA (R00432, EC 6.2.1.4). Catalysed by succinyl-CoA synthetase alpha subunit: suclg1 (125272242); succinyl-CoA synthetase beta subunit: suclg2 (125256951), sucla2 (125274394). Alternatively: ITP + Succinate + CoA <=> IDP + Orthophosphate + Succinyl-CoA (R00727, EC 6.2.1.4). Catalysed by succinyl-CoA synthetase alpha subunit: suclg1; succinyl-CoA synthetase beta subunit: suclg2, sucla2.
(8) Succinate <=> Fumarate. Quinone + Succinate <=> Hydroquinone + Fumarate (R02164, EC 1.3.5.1). Catalysed by succinate dehydrogenase (ubiquinone) flavoprotein subunit: sdha (125275702); succinate dehydrogenase (ubiquinone) iron-sulfur subunit: 125259949, sdhb (125263151); succinate dehydrogenase (ubiquinone) cytochrome b560 subunit: sdhc (125251532); succinate dehydrogenase (ubiquinone) membrane anchor subunit: sdhdb (125248834).
(9) Fumarate <=> (S)-Malate. (S)-Malate <=> Fumarate + H2O (R01082, EC 4.2.1.2). Catalysed by fumarate hydratase, class II: fh (125255004).
(10) (S)-Malate <=> Oxaloacetate. (S)-Malate + NAD+ <=> Oxaloacetate + NADH + H+ (R00342, EC 1.1.1.37). Catalysed by malate dehydrogenase: mdh1ab (125268777), mdh1aa (125271914); malate dehydrogenase: mdh2 (125262223).

[Reaction sequence 7]
(1) beta-D-Glucose 6-phosphate <=> D-Glucono-1,5-lactone 6-phosphate. beta-D-Glucose 6-phosphate + NADP+ <=> D-Glucono-1,5-lactone 6-phosphate + NADPH + H+ (R02736, EC 1.1.1.363, 1.1.1.49). Catalysed by glucose-6-phosphate 1-dehydrogenase: g6pd (125259806); hexose-6-phosphate dehydrogenase: h6pd (125273480). Alternatively: beta-D-Glucose 6-phosphate + NAD+ <=> D-Glucono-1,5-lactone 6-phosphate + NADH + H+ (R10907, EC 1.1.1.363). Catalysed by glucose-6-phosphate 1-dehydrogenase: g6pd.
(2) D-Glucono-1,5-lactone 6-phosphate <=> 6-Phospho-D-gluconate. D-Glucono-1,5-lactone 6-phosphate + H2O <=> 6-Phospho-D-gluconate (R02035, EC 3.1.1.31). Catalysed by 6-phosphogluconolactonase: pgls (125267073); hexose-6-phosphate dehydrogenase: h6pd.
(3) 6-Phospho-D-gluconate <=> D-Ribulose 5-phosphate. 6-Phospho-D-gluconate + NADP+ <=> D-Ribulose 5-phosphate + CO2 + NADPH + H+ (R01528, EC 1.1.1.44). Catalysed by 6-phosphogluconate dehydrogenase: pgd (125260087). Alternatively: 6-Phospho-D-gluconate + NAD+ <=> D-Ribulose 5-phosphate + CO2 + NADH + H+ (R10221, EC 1.1.1.343). Catalysed by 6-phosphogluconate dehydrogenase: pgd.
(4) D-Ribulose 5-phosphate <=> D-Xylulose 5-phosphate (R01529, EC 5.1.3.1). Catalysed by ribulose-phosphate 3-epimerase: rpe (125270433).
(5) From the product of step 3: D-Ribulose 5-phosphate <=> D-Ribose 5-phosphate. D-Ribose 5-phosphate <=> D-Ribulose 5-phosphate (R01056, EC 5.3.1.6). Catalysed by ribose 5-phosphate isomerase A: rpia (125276575).
(6) D-Ribose 5-phosphate + D-Xylulose 5-phosphate <=> Sedoheptulose 7-phosphate + D-Glyceraldehyde 3-phosphate. Sedoheptulose 7-phosphate + D-Glyceraldehyde 3-phosphate <=> D-Ribose 5-phosphate + D-Xylulose 5-phosphate (R01641, EC 2.2.1.1). Catalysed by transketolase: tkta (125257064), tktb (125259912).
(7) Sedoheptulose 7-phosphate + D-Glyceraldehyde 3-phosphate <=> D-Erythrose 4-phosphate + D-Fructose 6-phosphate (R08575, EC 2.2.1.2). Catalysed by transaldolase: taldo1 (125253951).
(8) D-Erythrose 4-phosphate + D-Xylulose 5-phosphate <=> D-Fructose 6-phosphate + D-Glyceraldehyde 3-phosphate. D-Fructose 6-phosphate + D-Glyceraldehyde 3-phosphate <=> D-Erythrose 4-phosphate + D-Xylulose 5-phosphate (R01067, EC 2.2.1.1). Catalysed by transketolase: tkta, tktb.
(9) D-Fructose 6-phosphate <=> alpha-D-Glucose 6-phosphate. alpha-D-Glucose 6-phosphate <=> D-Fructose 6-phosphate (R13199, EC 5.3.1.9). Catalysed by glucose-6-phosphate isomerase: gpia (125247361), gpib (125254413).
(10) alpha-D-Glucose 6-phosphate <=> beta-D-Glucose 6-phosphate (R02739, EC 5.3.1.9). Catalysed by glucose-6-phosphate isomerase: gpia, gpib.

[Reaction sequence 8]
(1) alpha-D-Glucose <=> alpha-D-Glucose 6-phosphate. ATP + alpha-D-Glucose <=> ADP + alpha-D-Glucose 6-phosphate (R01786, EC 2.7.1.1, 2.7.1.2). Catalysed by hexokinase: hk2 (125267357), hkdc1 (125276845), hk1 (125276846); glucokinase: gck (125280380). Alternatively: alpha-D-Glucose + ADP <=> alpha-D-Glucose 6-phosphate + AMP (R09085, EC 2.7.1.147). Catalysed by ADP-dependent glucokinase: adpgk (125247487), adpgk2 (125268602).
(2) alpha-D-Glucose 6-phosphate <=> D-Fructose 6-phosphate. Reaction R13199 (gpia, gpib), as in step 9 of reaction sequence 7.
(3) D-Fructose 6-phosphate <=> D-Fructose 1,6-bisphosphate. ATP + D-Fructose 6-phosphate <=> ADP + D-Fructose 1,6-bisphosphate (R00756, EC 2.7.1.11). Catalysed by 6-phosphofructokinase 1: pfkpb (125249989), pfklb (125256390), pfkpa (125257568), pfkma (125259585), pfkla (125270787), 125273725.
(4) D-Fructose 1,6-bisphosphate <=> Glycerone phosphate + D-Glyceraldehyde 3-phosphate (R01068, EC 4.1.2.13). Catalysed by fructose-bisphosphate aldolase, class I: aldoca (125248408), aldocb (125252258), aldoab (125255616), aldob (125258694), aldoaa (125272337).
(5) Glycerone phosphate <=> D-Glyceraldehyde 3-phosphate. D-Glyceraldehyde 3-phosphate <=> Glycerone phosphate (R01015, EC 5.3.1.1). Catalysed by triosephosphate isomerase (TIM): tpi1b (125243798), tpi1a (125275787).
(6) D-Glyceraldehyde 3-phosphate <=> 3-Phospho-D-glyceroyl phosphate. D-Glyceraldehyde 3-phosphate + Orthophosphate + NAD+ <=> 3-Phospho-D-glyceroyl phosphate + NADH + H+ (R01061, EC 1.2.1.12). Catalysed by glyceraldehyde 3-phosphate dehydrogenase (phosphorylating): gapdh (125242875); glyceraldehyde-3-phosphate dehydrogenase (phosphorylating), spermatogenic: gapdhs (125243235).
(7) 3-Phospho-D-glyceroyl phosphate <=> 3-Phospho-D-glycerate. ATP + 3-Phospho-D-glycerate <=> ADP + 3-Phospho-D-glyceroyl phosphate (R01512, EC 2.7.2.3). Catalysed by phosphoglycerate kinase: pgk1 (125253406).
(8) 3-Phospho-D-glycerate <=> 2-Phospho-D-glycerate. 2-Phospho-D-glycerate <=> 3-Phospho-D-glycerate (R01518, EC 5.4.2.11). Catalysed by 2,3-bisphosphoglycerate-dependent phosphoglycerate mutase: pgam2 (125253237), pgam1b (125271780), pgam1a (125277060); bisphosphoglycerate/phosphoglycerate mutase: bpgm (125247216).
(9) 2-Phospho-D-glycerate <=> Phosphoenolpyruvate. 2-Phospho-D-glycerate <=> Phosphoenolpyruvate + H2O (R00658, EC 4.2.1.11). Catalysed by enolase 1/2/3: eno1a (125259940), eno3 (125259941), eno1b (125273767), eno2 (125275778); enolase 4: eno4 (125268795).
(10) Phosphoenolpyruvate <=> Pyruvate. ATP + Pyruvate <=> ADP + Phosphoenolpyruvate (R00200, EC 2.7.1.40). Catalysed by pyruvate kinase: pklr (125243326), pkmb (125247199), pkma (125254745).

[Reaction sequence 9]
(1) Dolichyl phosphate D-mannose + [Protein]-L-serine <=> (Man)1 (Ser/Thr)1. Dolichyl phosphate D-mannose + [Protein]-L-serine <=> Dolichyl phosphate + G13027 (R07620, EC 2.4.1.109). Catalysed by dolichyl-phosphate-mannose-protein mannosyltransferase: pomt1 (125267508), pomt2 (125268862).
(2) (Man)1 (Ser/Thr)1 <=> (GlcNAc)1 (Man)1 (Ser/Thr)1. UDP-N-acetyl-D-glucosamine + G13027 <=> UDP + G13087 (R11407, EC 2.4.1.312). Catalysed by protein O-mannose beta-1,4-N-acetylglucosaminyltransferase: pomgnt2 (125243727).
(3) (GlcNAc)1 (Man)1 (Ser/Thr)1 <=> O-mannose core M3. G13087 + UDP-N-acetyl-D-galactosamine <=> O-mannose core M3 + UDP (R12292, EC 2.4.1.313). Catalysed by beta-1,3-N-acetylgalactosaminyltransferase 2: b3galnt2 (125276472).
(4) O-mannose core M3 <=> Phospho-core M3. O-mannose core M3 + ATP <=> Phospho-core M3 + ADP (R12293, EC 2.7.1.183). Catalysed by glycoprotein-mannosyl O6-kinase: pomk (125276601).
(5) New starting compound: CTP + D-Ribitol 5-phosphate <=> CDP-ribitol. CTP + D-Ribitol 5-phosphate <=> Diphosphate + CDP-ribitol (R02921, EC 2.7.7.40). Catalysed by D-ribitol-5-phosphate cytidylyltransferase: crppa (125248966).
(6) CDP-ribitol + Phospho-core M3 <=> (GalNAc)1 (GlcNAc)1 (Man)1 (Rib-ol)1 (P)2 (Ser/Thr)1. Phospho-core M3 + CDP-ribitol <=> G13093 + CMP (R12294, EC 2.7.8.-). Catalysed by fukutin: fktn (125267640).
(7) (GalNAc)1 (GlcNAc)1 (Man)1 (Rib-ol)1 (P)2 (Ser/Thr)1 <=> (GalNAc)1 (GlcNAc)1 (Man)1 (Rib-ol)2 (P)3 (Ser/Thr)1. G13093 + CDP-ribitol <=> G13094 + CMP (R12295, EC 2.7.8.-). Catalysed by fukutin-related protein: fkrp (125248119).
(8) (GalNAc)1 (GlcNAc)1 (Man)1 (Rib-ol)2 (P)3 (Ser/Thr)1 <=> (GalNAc)1 (GlcNAc)1 (Man)1 (Rib-ol)2 (Xyl)1 (P)3 (Ser/Thr)1. UDP-D-xylose + G13094 <=> UDP + G13095 (R12244, EC 2.4.2.61). Catalysed by alpha-dystroglycan beta1,4-xylosyltransferase: rxylt1 (125254800).
(9) (GalNAc)1 (GlcNAc)1 (Man)1 (Rib-ol)2 (Xyl)1 (P)3 (Ser/Thr)1 <=> (GalNAc)1 (GlcA)1 (GlcNAc)1 (Man)1 (Rib-ol)2 (Xyl)1 (P)3 (Ser/Thr)1. G13095 + UDP-D-glucuronate <=> G13096 + UDP (R12296, EC 2.4.1.-). Catalysed by beta-1,4-glucuronyltransferase 1: b4gat1 (125265372).
(10) (GalNAc)1 (GlcA)1 (GlcNAc)1 (Man)1 (Rib-ol)2 (Xyl)1 (P)3 (Ser/Thr)1 <=> (GalNAc)1 (GlcA)1 (GlcNAc)1 (Man)1 (Rib-ol)2 (Xyl)2 (P)3 (Ser/Thr)1. G13096 + UDP-D-xylose <=> G13097 + UDP (R12297, EC 2.4.2.-). Catalysed by glycosyltransferase-like protein LARGE: large1 (125244746), large2 (125254770).
(11) (GalNAc)1 (GlcA)1 (GlcNAc)1 (Man)1 (Rib-ol)2 (Xyl)2 (P)3 (Ser/Thr)1 <=> (GalNAc)1 (GlcA)2 (GlcNAc)1 (Man)1 (Rib-ol)2 (Xyl)2 (P)3 (Ser/Thr)1. G13097 + UDP-D-glucuronate <=> G13098 + UDP (R12298, EC 2.4.1.-). Catalysed by glycosyltransferase-like protein LARGE: large1, large2.

[Reaction sequence 10 (genes listed for only part of it)]
(1) 5-Phospho-alpha-D-ribose 1-diphosphate + L-Glutamine <=> 5-Phosphoribosylamine. 5-Phosphoribosylamine + Diphosphate + L-Glutamate <=> L-Glutamine + 5-Phospho-alpha-D-ribose 1-diphosphate + H2O (R01072, EC 2.4.2.14). Catalysed by amidophosphoribosyltransferase: ppat (125277866).
(2) 5-Phosphoribosylamine <=> 5'-Phosphoribosylglycinamide. ATP + 5-Phosphoribosylamine + Glycine <=> ADP + Orthophosphate + 5'-Phosphoribosylglycinamide (R04144, EC 6.3.4.13). Catalysed by phosphoribosylamine--glycine ligase / phosphoribosylglycinamide formyltransferase / phosphoribosylformylglycinamidine cyclo-ligase: gart (125272981).
(3) 5'-Phosphoribosylglycinamide <=> 5'-Phosphoribosyl-N-formylglycinamide. 10-Formyltetrahydrofolate + 5'-Phosphoribosylglycinamide <=> Tetrahydrofolate + 5'-Phosphoribosyl-N-formylglycinamide (R04325, EC 2.1.2.2). Catalysed by phosphoribosylamine--glycine ligase / phosphoribosylglycinamide formyltransferase / phosphoribosylformylglycinamidine cyclo-ligase: gart.
(4) 5'-Phosphoribosyl-N-formylglycinamide <=> 2-(Formamido)-N1-(5'-phosphoribosyl)acetamidine. ATP + 5'-Phosphoribosyl-N-formylglycinamide + L-Glutamine + H2O <=> ADP + Orthophosphate + 2-(Formamido)-N1-(5'-phosphoribosyl)acetamidine + L-Glutamate (R04463, EC 6.3.5.3). Catalysed by phosphoribosylformylglycinamidine synthase: pfas (125278049).
(5) 2-(Formamido)-N1-(5'-phosphoribosyl)acetamidine <=> Aminoimidazole ribotide. ATP + 2-(Formamido)-N1-(5'-phosphoribosyl)acetamidine <=> ADP + Orthophosphate + Aminoimidazole ribotide (R04208, EC 6.3.3.1). Catalysed by phosphoribosylamine--glycine ligase / phosphoribosylglycinamide formyltransferase / phosphoribosylformylglycinamidine cyclo-ligase: gart.
(6) Aminoimidazole ribotide <=> 5-Carboxyamino-1-(5-phospho-D-ribosyl)imidazole. Reaction R07404. No gene is listed for this step.
(7) 5-Carboxyamino-1-(5-phospho-D-ribosyl)imidazole <=> 1-(5-Phospho-D-ribosyl)-5-amino-4-imidazolecarboxylate. Reaction R07405. No gene is listed for this step.
Alternative to steps 6-7: Aminoimidazole ribotide <=> 1-(5-Phospho-D-ribosyl)-5-amino-4-imidazolecarboxylate. 1-(5-Phospho-D-ribosyl)-5-amino-4-imidazolecarboxylate <=> Aminoimidazole ribotide + CO2 (R04209, EC 4.1.1.21). Catalysed by phosphoribosylaminoimidazole carboxylase / phosphoribosylaminoimidazole-succinocarboxamide synthase: paics (125277864).
(8) 1-(5-Phospho-D-ribosyl)-5-amino-4-imidazolecarboxylate <=> 1-(5'-Phosphoribosyl)-5-amino-4-(N-succinocarboxamide)-imidazole. ATP + 1-(5-Phospho-D-ribosyl)-5-amino-4-imidazolecarboxylate + L-Aspartate <=> ADP + Orthophosphate + 1-(5'-Phosphoribosyl)-5-amino-4-(N-succinocarboxamide)-imidazole (R04591, EC 6.3.2.6). Catalysed by phosphoribosylaminoimidazole carboxylase / phosphoribosylaminoimidazole-succinocarboxamide synthase: paics.
(9) 1-(5'-Phosphoribosyl)-5-amino-4-(N-succinocarboxamide)-imidazole <=> 1-(5'-Phosphoribosyl)-5-amino-4-imidazolecarboxamide. 1-(5'-Phosphoribosyl)-5-amino-4-(N-succinocarboxamide)-imidazole <=> Fumarate + 1-(5'-Phosphoribosyl)-5-amino-4-imidazolecarboxamide (R04559, EC 4.3.2.2). Catalysed by adenylosuccinate lyase: adsl (125273269).
(10) 1-(5'-Phosphoribosyl)-5-amino-4-imidazolecarboxamide <=> 1-(5'-Phosphoribosyl)-5-formamido-4-imidazolecarboxamide. 10-Formyltetrahydrofolate + 1-(5'-Phosphoribosyl)-5-amino-4-imidazolecarboxamide <=> Tetrahydrofolate + 1-(5'-Phosphoribosyl)-5-formamido-4-imidazolecarboxamide (R04560, EC 2.1.2.3). Catalysed by phosphoribosylaminoimidazolecarboxamide formyltransferase / IMP cyclohydrolase: atic (125272855).
(11) 1-(5'-Phosphoribosyl)-5-formamido-4-imidazolecarboxamide <=> IMP. IMP + H2O <=> 1-(5'-Phosphoribosyl)-5-formamido-4-imidazolecarboxamide (R01127, EC 3.5.4.10). Catalysed by phosphoribosylaminoimidazolecarboxamide formyltransferase / IMP cyclohydrolase: atic.

[Reaction sequence 11]
(1) L-Lysine <=> N6-(L-1,3-Dicarboxypropyl)-L-lysine. N6-(L-1,3-Dicarboxypropyl)-L-lysine + NADP+ + H2O <=> L-Lysine + 2-Oxoglutarate + NADPH + H+ (R00716, EC 1.5.1.8). Catalysed by alpha-aminoadipic semialdehyde synthase: aass (125247135).
(2) N6-(L-1,3-Dicarboxypropyl)-L-lysine <=> L-2-Aminoadipate 6-semialdehyde. N6-(L-1,3-Dicarboxypropyl)-L-lysine + NAD+ + H2O <=> L-Glutamate + L-2-Aminoadipate 6-semialdehyde + NADH + H+ (R02313, EC 1.5.1.9). Catalysed by alpha-aminoadipic semialdehyde synthase: aass.
(3) L-2-Aminoadipate 6-semialdehyde <=> L-2-Aminoadipate. L-2-Aminoadipate 6-semialdehyde + NAD+ + H2O <=> L-2-Aminoadipate + NADH + H+ (R03102, EC 1.2.1.31). Catalysed by aldehyde dehydrogenase family 7 member A1: aldh7a1 (125255441). Alternatively: L-2-Aminoadipate 6-semialdehyde + NADP+ + H2O <=> L-2-Aminoadipate + NADPH + H+ (R03103, EC 1.2.1.31). Catalysed by aldehyde dehydrogenase family 7 member A1: aldh7a1.
(4) L-2-Aminoadipate <=> 2-Oxoadipate. L-2-Aminoadipate + 2-Oxoglutarate <=> 2-Oxoadipate + L-Glutamate (R01939, EC 2.6.1.39). Catalysed by kynurenine/2-aminoadipate aminotransferase: aadat (125265377).
(5) 2-Oxoadipate + Enzyme N6-(lipoyl)lysine => [Dihydrolipoyllysine-residue succinyltransferase] S-glutaryldihydrolipoyllysine. 2-Oxoadipate + Enzyme N6-(lipoyl)lysine <=> [Dihydrolipoyllysine-residue succinyltransferase] S-glutaryldihydrolipoyllysine + CO2 (R01940, EC 1.2.4.-). Catalysed by 2-oxoadipate dehydrogenase E1 component: dhtkd1 (125246798). Alternatively: 2-Oxoadipate + Thiamin diphosphate <=> 4-Carboxy-1-hydroxybutyryl-ThPP + CO2 (R13166, EC 1.2.4.-). Catalysed by 2-oxoadipate dehydrogenase E1 component: dhtkd1. Then: 4-Carboxy-1-hydroxybutyryl-ThPP + Enzyme N6-(lipoyl)lysine <=> [Dihydrolipoyllysine-residue succinyltransferase] S-glutaryldihydrolipoyllysine + Thiamin diphosphate (R13167, EC 1.2.4.-). Catalysed by 2-oxoadipate dehydrogenase E1 component: dhtkd1.
(6) [Dihydrolipoyllysine-residue succinyltransferase] S-glutaryldihydrolipoyllysine => Glutaryl-CoA. Glutaryl-CoA + Enzyme N6-(dihydrolipoyl)lysine <=> CoA + [Dihydrolipoyllysine-residue succinyltransferase] S-glutaryldihydrolipoyllysine (R02571, EC 2.3.1.61). Catalysed by 2-oxoglutarate dehydrogenase E2 component (dihydrolipoamide succinyltransferase): dlst.
Alternative to steps 5-6: 2-Oxoadipate <=> Glutaryl-CoA. 2-Oxoadipate + CoA + NAD+ <=> Glutaryl-CoA + CO2 + NADH + H+ (R01933, EC 1.2.1.-). Catalysed by dihydrolipoyl dehydrogenase: dldh; 2-oxoglutarate dehydrogenase E2 component (dihydrolipoamide succinyltransferase): dlst; 2-oxoadipate dehydrogenase E1 component: dhtkd1.
(7) New starting compound: Enzyme N6-(dihydrolipoyl)lysine <=> Enzyme N6-(lipoyl)lysine. Reaction R07618 (dldh), as in step 6 of reaction sequence 6.
(8) From the product of step 6: Glutaryl-CoA <=> Crotonoyl-CoA. Glutaryl-CoA + Electron-transferring flavoprotein <=> Crotonoyl-CoA + Reduced electron-transferring flavoprotein + CO2 (R02488, EC 1.3.8.6). Catalysed by glutaryl-CoA dehydrogenase: gcdhb (125266628), gcdha (125274200).
(9) Crotonoyl-CoA <=> (S)-3-Hydroxybutanoyl-CoA. Reaction R03026 (echs1, ehhadh, hadhab, hadhaa), as in step 26 of reaction sequence 2.
(10) (S)-3-Hydroxybutanoyl-CoA <=> Acetoacetyl-CoA. Reaction R01975 (hadh, ehhadh), as in step 27 of reaction sequence 2.

[Reaction sequence 12 (genes listed for only part of it)]
(1) L-Methionine <=> S-Adenosyl-L-methionine. Orthophosphate + Diphosphate + S-Adenosyl-L-methionine <=> ATP + L-Methionine + H2O (R00177, EC 2.5.1.6). Catalysed by S-adenosylmethionine synthetase: mat2b (125252433), mat2al (125255524), mat2aa (125256525), mat2ab (125267820), mat1a (125276613).
(2) S-Adenosyl-L-methionine <=> S-Adenosylmethioninamine. S-Adenosyl-L-methionine + H+ <=> S-Adenosylmethioninamine + CO2 (R00178, EC 4.1.1.50). Catalysed by S-adenosylmethionine decarboxylase: amd1 (125278833).
(3) S-Adenosylmethioninamine <=> 5'-Methylthioadenosine. S-Adenosylmethioninamine + Putrescine <=> 5'-Methylthioadenosine + Spermidine (R01920, EC 2.5.1.16). Catalysed by spermidine synthase: srm (125260676).
(4) 5'-Methylthioadenosine <=> 5-Methylthio-D-ribose. Reaction R01401. No gene is listed for this step.
(5) 5-Methylthio-D-ribose <=> S-Methyl-5-thio-D-ribose 1-phosphate. Reaction R04143. No gene is listed for this step.
Alternative to steps 4-5: 5'-Methylthioadenosine <=> S-Methyl-5-thio-D-ribose 1-phosphate. 5'-Methylthioadenosine + Orthophosphate <=> Adenine + S-Methyl-5-thio-D-ribose 1-phosphate (R01402, EC 2.4.2.28). Catalysed by 5'-methylthioadenosine phosphorylase: mtap (125272438); purine-nucleoside/S-methyl-5'-thioadenosine phosphorylase / adenosine deaminase: lacc1 (125269921).
(6) S-Methyl-5-thio-D-ribose 1-phosphate <=> S-Methyl-5-thio-D-ribulose 1-phosphate (R04420, EC 5.3.1.23). Catalysed by methylthioribose-1-phosphate isomerase: mri1 (125271726).
(7) S-Methyl-5-thio-D-ribulose 1-phosphate <=> 2,3-Diketo-5-methylthiopentyl-1-phosphate. S-Methyl-5-thio-D-ribulose 1-phosphate <=> 2,3-Diketo-5-methylthiopentyl-1-phosphate + H2O (R07392, EC 4.2.1.109). Catalysed by methylthioribulose-1-phosphate dehydratase: 125265116.
(8) 2,3-Diketo-5-methylthiopentyl-1-phosphate <=> 2-Hydroxy-3-keto-5-methylthiopentenyl-1-phosphate. Reaction R07393. No gene is listed for this step.
(9) 2-Hydroxy-3-keto-5-methylthiopentenyl-1-phosphate <=> 1,2-Dihydroxy-5-(methylthio)pent-1-en-3-one. Reaction R07394. No gene is listed for this step.
Alternative to steps 8-9: 2,3-Diketo-5-methylthiopentyl-1-phosphate <=> 1,2-Dihydroxy-5-(methylthio)pent-1-en-3-one. 2,3-Diketo-5-methylthiopentyl-1-phosphate + H2O <=> 1,2-Dihydroxy-5-(methylthio)pent-1-en-3-one + Orthophosphate (R07395, EC 3.1.3.77). Catalysed by enolase-phosphatase E1: enoph1 (125255585).
(10) 1,2-Dihydroxy-5-(methylthio)pent-1-en-3-one <=> 4-Methylthio-2-oxobutanoic acid. 1,2-Dihydroxy-5-(methylthio)pent-1-en-3-one + Oxygen <=> 4-Methylthio-2-oxobutanoic acid + Formate (R07364, EC 1.13.11.54). Catalysed by 1,2-dihydroxy-3-keto-5-methylthiopentene dioxygenase: adi1 (125268266).
(11) 4-Methylthio-2-oxobutanoic acid <=> L-Methionine. 4-Methylthio-2-oxobutanoic acid + L-Glutamate <=> L-Methionine + 2-Oxoglutarate (R07396, EC 2.6.1.5). Catalysed by tyrosine aminotransferase: tat (125254799).

[Reaction sequence 13]
(1) L-Leucine <=> 4-Methyl-2-oxopentanoate. L-Leucine + 2-Oxoglutarate <=> 4-Methyl-2-oxopentanoate + L-Glutamate (R01090, EC 2.6.1.42). Catalysed by branched-chain amino acid aminotransferase: bcat1 (125244734), bcat2 (125276271).
(2) 4-Methyl-2-oxopentanoate + Enzyme N6-(lipoyl)lysine => [Dihydrolipoyllysine-residue (2-methylpropanoyl)transferase] S-(3-methylbutanoyl)dihydrolipoyllysine. 4-Methyl-2-oxopentanoate + Thiamin diphosphate <=> 3-Methyl-1-hydroxybutyl-ThPP + CO2 (R07601, EC 1.2.4.4). Catalysed by 2-oxoisovalerate dehydrogenase E1 component subunit alpha: bckdha (125254186); 2-oxoisovalerate dehydrogenase E1 component subunit beta: bckdhb (125242998). Then: 3-Methyl-1-hydroxybutyl-ThPP + Enzyme N6-(lipoyl)lysine <=> [Dihydrolipoyllysine-residue (2-methylpropanoyl)transferase] S-(3-methylbutanoyl)dihydrolipoyllysine + Thiamin diphosphate (R07602, EC 1.2.4.4). Catalysed by 2-oxoisovalerate dehydrogenase E1 component subunit alpha: bckdha; 2-oxoisovalerate dehydrogenase E1 component subunit beta: bckdhb.
(3) [Dihydrolipoyllysine-residue (2-methylpropanoyl)transferase] S-(3-methylbutanoyl)dihydrolipoyllysine <=> 3-Methylbutanoyl-CoA + Enzyme N6-(dihydrolipoyl)lysine. 3-Methylbutanoyl-CoA + Enzyme N6-(dihydrolipoyl)lysine <=> CoA + [Dihydrolipoyllysine-residue (2-methylpropanoyl)transferase] S-(3-methylbutanoyl)dihydrolipoyllysine (R04097, EC 2.3.1.168). Catalysed by 2-oxoisovalerate dehydrogenase E2 component (dihydrolipoyl transacylase): 125251082, dbt (125251361).
(4) Enzyme N6-(dihydrolipoyl)lysine <=> Enzyme N6-(lipoyl)lysine. Reaction R07618 (dldh), as in step 6 of reaction sequence 6.
(5) From the product of step 3: 3-Methylbutanoyl-CoA <=> 3-Methylcrotonyl-CoA. 3-Methylbutanoyl-CoA + FAD <=> 3-Methylcrotonyl-CoA + FADH2 (R04095, EC 1.3.8.4, 1.3.8.7). Catalysed by acyl-CoA dehydrogenase: acadm; isovaleryl-CoA dehydrogenase: ivd (125268924).
(6) 3-Methylcrotonyl-CoA <=> 3-Methylglutaconyl-CoA. ATP + 3-Methylcrotonyl-CoA + HCO3- <=> ADP + Orthophosphate + 3-Methylglutaconyl-CoA (R04138, EC 6.4.1.4). Catalysed by 3-methylcrotonyl-CoA carboxylase alpha subunit: mccc1 (125254796); 3-methylcrotonyl-CoA carboxylase beta subunit: mccc2 (125267425), si:ch211-198n5.11 (125280111).
(7) 3-Methylglutaconyl-CoA <=> (S)-3-Hydroxy-3-methylglutaryl-CoA. (S)-3-Hydroxy-3-methylglutaryl-CoA <=> 3-Methylglutaconyl-CoA + H2O (R02085, EC 4.2.1.18). Catalysed by methylglutaconyl-CoA hydratase: auh (125255735).
(8) (S)-3-Hydroxy-3-methylglutaryl-CoA <=> Acetoacetate. (S)-3-Hydroxy-3-methylglutaryl-CoA <=> Acetyl-CoA + Acetoacetate (R01360, EC 4.1.3.4). Catalysed by hydroxymethylglutaryl-CoA lyase: hmgcl (125268686), hmgcll1 (125277497).

[Reaction sequence 14]
(1) Oxaloacetate <=> Phosphoenolpyruvate. GTP + Oxaloacetate <=> GDP + Phosphoenolpyruvate + CO2 (R00431, EC 4.1.1.32). Catalysed by phosphoenolpyruvate carboxykinase (GTP): pck2 (125257792), pck1 (125273405). Alternatively: ITP + Oxaloacetate <=> IDP + Phosphoenolpyruvate + CO2 (R00726, EC 4.1.1.32). Catalysed by phosphoenolpyruvate carboxykinase (GTP): pck2, pck1.
(2) Phosphoenolpyruvate <=> 2-Phospho-D-glycerate. Reaction R00658 (eno1a, eno3, eno1b, eno2, eno4), as in step 9 of reaction sequence 8.
(3) 2-Phospho-D-glycerate <=> 3-Phospho-D-glycerate. Reaction R01518 (pgam2, pgam1b, pgam1a, bpgm), as in step 8 of reaction sequence 8.
(4) 3-Phospho-D-glycerate <=> 3-Phospho-D-glyceroyl phosphate. Reaction R01512 (pgk1), as in step 7 of reaction sequence 8.
(5) 3-Phospho-D-glyceroyl phosphate <=> D-Glyceraldehyde 3-phosphate. Reaction R01061 (gapdh, gapdhs), as in step 6 of reaction sequence 8.
(6) D-Glyceraldehyde 3-phosphate <=> Glycerone phosphate. Reaction R01015 (tpi1b, tpi1a), as in step 5 of reaction sequence 8.
(7) Glycerone phosphate + D-Glyceraldehyde 3-phosphate <=> D-Fructose 1,6-bisphosphate. Reaction R01068 (aldoca, aldocb, aldoab, aldob, aldoaa), as in step 4 of reaction sequence 8.

This pathway is Metabolic pathways - Megalobrama amblycephala (Wuchang bream).
KEGG pathway mamb01100
